De Novo Triacylglycerol Biosynthesis TG(16:1(9Z)/20:4(5Z,8Z,11Z,14Z)/22:0) (SMP0096040, PW097063)

Organism: Drosophila melanogaster
Category: Metabolic

Description:
A triglyceride (TG, triacylglycerol, TAG, or triacylglyceride) is an ester derived from glycerol and three fatty acids. Triglycerides are the main constituents of body fat in humans and other animals, as well as vegetable fat (Wikipedia). De novo biosynthesis of triglycerides is also known as the phosphatidic acid pathway. All membrane-localized enzymes are coloured dark green in the image. First, dihydroxyacetone phosphate (or glycerone phosphate) from glycolysis is used by the cytoplasmic enzyme glycerol-3-phosphate dehydrogenase [NAD(+)] to synthesize sn-glycerol 3-phosphate. Second, the mitochondrial outer membrane enzyme glycerol-3-phosphate acyltransferase esterifies an acyl-group to the sn-1 position of sn-glycerol 3-phosphate to form 1-acyl-sn-glycerol 3-phosphate (lysophosphatidic acid or LPA). The next three steps are localized to the endoplasmic reticulum membrane. The enzyme 1-acyl-sn-glycerol-3-phosphate acyltransferase converts LPA into phosphatidic acid (1,2-diacyl-sn-glycerol 3-phosphate) by esterifying an acyl-group to the sn-2 position of the glycerol backbone. Next, phosphatidate phosphatase catalyzes the conversion of phosphatidic acid into diacylglycerol. Last, the enzyme diacylglycerol O-acyltransferase synthesizes triacylglycerol from diacylglycerol and a fatty acyl-CoA.

Steps:
1. NADH + Dihydroxyacetone phosphate + Hydrogen Ion => NAD + Glycerol 3-phosphate; catalysed by Glycerol-3-phosphate dehydrogenase [NAD(+)], cytoplasmic (Gpdh)
2. Palmitoleyl-CoA + Glycerol 3-phosphate => Coenzyme A + LPA(16:1(9Z)/0:0); catalysed by BcDNA.GH07066 (mino)
3. Transport: LPA(16:1(9Z)/0:0) [Mitochondrial Outer Membrane] => LPA(16:1(9Z)/0:0) [Endoplasmic Reticulum Membrane]
4. LPA(16:1(9Z)/0:0) + Arachidonyl-CoA => Coenzyme A + PA(16:1(9Z)/20:4(5Z,8Z,11Z,14Z)); catalysed by 1-acyl-sn-glycerol-3-phosphate acyltransferase (Agpat1)
5. Water + PA(16:1(9Z)/20:4(5Z,8Z,11Z,14Z)) => DG(16:1(9Z)/20:4(5Z,8Z,11Z,14Z)/0:0) + Phosphate; catalysed by Phosphatidate phosphatase (wun)
6. DG(16:1(9Z)/20:4(5Z,8Z,11Z,14Z)/0:0) + Docosanoyl-CoA => Coenzyme A + TG(16:1(9Z)/20:4(5Z,8Z,11Z,14Z)/22:0); catalysed by O-acyltransferase (CG8112)

Linked pathways:
Glycolysis via Dihydroxyacetone phosphate

Proteins:
Putative phosphatidate phosphatase (wun, Q9V576); BcDNA.GH07066 (mino, Q9Y137); O-acyltransferase (CG8112, Q8MYW9); 1-acyl-sn-glycerol-3-phosphate acyltransferase (Agpat1, Q9VYJ4); Glycerol-3-phosphate dehydrogenase [NAD(+)], cytoplasmic (Gpdh, Q9VML0)

Metabolites:
Arachidonyl-CoA; Coenzyme A; DG(16:1(9Z)/20:4(5Z,8Z,11Z,14Z)/0:0); Dihydroxyacetone phosphate; Docosanoyl-CoA; Glycerol 3-phosphate; Hydrogen Ion; LPA(16:1(9Z)/0:0); NAD; NADH; PA(16:1(9Z)/20:4(5Z,8Z,11Z,14Z)); Palmitoleyl-CoA; Phosphate; TG(16:1(9Z)/20:4(5Z,8Z,11Z,14Z)/22:0); Water

References:
PMID 8944226, PMID 21676256